Exchange and demand reactions in Bifidobacteriaceae bacterium NR044
Subsystem of 2676752.3 (emmamglass/bacterialvaginosis_interactions), a genome-scale metabolic model of Bifidobacteriaceae bacterium NR044. It holds 72 reactions.

Boundary reactions, extracellular, both ways: Sulfate; Tetradecenoyl-CoA; L-met-L-ala; L-ala-L-his; TPP; FADH2; L-Malate; Tetrathionate; L-Prolinylglycine; UDP-N-acetylglucosamine; Citrate; Ala-Ala; Mn2+; Catechol; 3-Oxalomalate; hexadecanoyl-acp; 3-Methyl-2-oxobutanoate; 3MOP; Mg; Sphinganine 1-phosphate; L-ala-L-gln; 5-Methyltetrahydrofolate; K+; Oxaloacetate; fructoselysine; Quinolinate; Supraene; Farnesylfarnesylgeraniol; fe3; tetracosanoate; Na+; L-ala-L-leu; L-alanine-D-glutamate-meso-2,6-diaminoheptanedioate-D-alanine; Acetyl-ACP; Malonyl-CoA; Co3+; Selenite; Selenocysteine; Cl-; dAMP; Ca2+; Celloheptaose; Farnesyldiphosphate; Dethiobiotin; methymenaquinol 7; H2O; H+; Sulfite; L-Alanine; L-Arginine; L-Asparagine; L-Aspartate; L-Cysteine; L-Glutamine; L-Glutamate; Glycine; L-Histidine; L-Isoleucine; L-Leucine; L-Lysine; L-Methionine; L-Phenylalanine; L-Proline; L-Serine; L-Threonine; L-Tryptophan; L-Tyrosine; L-Valine; D-Glucose; Co2+; Fe2+.
Boundary reactions, cytosol, leaves the system: Biomass.